# Microbial metabolism in diverse environments - Chlamydia trachomatis G/9768
KEGG pathway ctw01120
Organism: Chlamydia trachomatis G/9768 (Prokaryotes > Bacteria > Chlamydiota > Chlamydia)
The steps and any description are KEGG's general ones. This genome's genes are matched to them by orthology.
Class: Pathway map

## Pentose phosphate pathway (Pentose phosphate cycle) (module M00004, complete in this genome)
1) beta-D-Glucose 6-phosphate <=> D-Glucono-1,5-lactone 6-phosphate. beta-D-Glucose 6-phosphate + NADP+ <=> D-Glucono-1,5-lactone 6-phosphate + NADPH + H+ (R02736, EC 1.1.1.363, 1.1.1.49). Catalysed by glucose-6-phosphate 1-dehydrogenase: G9768_00955. Alternatively: beta-D-Glucose 6-phosphate + NAD+ <=> D-Glucono-1,5-lactone 6-phosphate + NADH + H+ (R10907, EC 1.1.1.363). Catalysed by glucose-6-phosphate 1-dehydrogenase: G9768_00955.
2) D-Glucono-1,5-lactone 6-phosphate <=> 6-Phospho-D-gluconate. D-Glucono-1,5-lactone 6-phosphate + H2O <=> 6-Phospho-D-gluconate (R02035, EC 3.1.1.31). Catalysed by 6-phosphogluconolactonase: G9768_00960.
3) 6-Phospho-D-gluconate <=> D-Ribulose 5-phosphate. 6-Phospho-D-gluconate + NADP+ <=> D-Ribulose 5-phosphate + CO2 + NADPH + H+ (R01528, EC 1.1.1.44). Catalysed by 6-phosphogluconate dehydrogenase: G9768_00330. Alternatively: 6-Phospho-D-gluconate + NAD+ <=> D-Ribulose 5-phosphate + CO2 + NADH + H+ (R10221, EC 1.1.1.343). Catalysed by 6-phosphogluconate dehydrogenase: G9768_00330.
4) D-Ribulose 5-phosphate <=> D-Xylulose 5-phosphate (R01529, EC 5.1.3.1). Catalysed by ribulose-phosphate 3-epimerase: G9768_00625.
5) From the product of step 3: D-Ribulose 5-phosphate <=> D-Ribose 5-phosphate. D-Ribose 5-phosphate <=> D-Ribulose 5-phosphate (R01056, EC 5.3.1.6). Catalysed by ribose 5-phosphate isomerase A: G9768_01095.
6) D-Ribose 5-phosphate + D-Xylulose 5-phosphate <=> Sedoheptulose 7-phosphate + D-Glyceraldehyde 3-phosphate. Sedoheptulose 7-phosphate + D-Glyceraldehyde 3-phosphate <=> D-Ribose 5-phosphate + D-Xylulose 5-phosphate (R01641, EC 2.2.1.1). Catalysed by transketolase: G9768_03975.
7) Sedoheptulose 7-phosphate + D-Glyceraldehyde 3-phosphate <=> D-Erythrose 4-phosphate + D-Fructose 6-phosphate (R08575, EC 2.2.1.2). Catalysed by transaldolase: G9768_01600.
8) D-Erythrose 4-phosphate + D-Xylulose 5-phosphate <=> D-Fructose 6-phosphate + D-Glyceraldehyde 3-phosphate. D-Fructose 6-phosphate + D-Glyceraldehyde 3-phosphate <=> D-Erythrose 4-phosphate + D-Xylulose 5-phosphate (R01067, EC 2.2.1.1). Catalysed by transketolase: G9768_03975.
9) D-Fructose 6-phosphate <=> alpha-D-Glucose 6-phosphate. alpha-D-Glucose 6-phosphate <=> D-Fructose 6-phosphate (R13199, EC 5.3.1.9). Catalysed by glucose-6-phosphate isomerase: pgi (G9768_01950).
10) alpha-D-Glucose 6-phosphate <=> beta-D-Glucose 6-phosphate (R02739, EC 5.3.1.9). Catalysed by glucose-6-phosphate isomerase: pgi.

## Reductive pentose phosphate cycle (Calvin cycle) (module M00165, partly present)
1) CO2 + D-Ribulose 1,5-bisphosphate <=> 3-Phospho-D-glycerate. Reaction R00024. No gene is listed for this step.
2) 3-Phospho-D-glycerate <=> 3-Phospho-D-glyceroyl phosphate. ATP + 3-Phospho-D-glycerate <=> ADP + 3-Phospho-D-glyceroyl phosphate (R01512, EC 2.7.2.3). Catalysed by phosphoglycerate kinase: pgk (G9768_03670).
3) 3-Phospho-D-glyceroyl phosphate <=> D-Glyceraldehyde 3-phosphate. D-Glyceraldehyde 3-phosphate + Orthophosphate + NAD+ <=> 3-Phospho-D-glyceroyl phosphate + NADH + H+ (R01061, EC 1.2.1.12). Catalysed by glyceraldehyde 3-phosphate dehydrogenase (phosphorylating): G9768_02655.
4) D-Glyceraldehyde 3-phosphate <=> Glycerone phosphate (R01015, EC 5.3.1.1). Catalysed by triosephosphate isomerase (TIM): tpiA (G9768_01680).
5) D-Glyceraldehyde 3-phosphate + Glycerone phosphate <=> D-Fructose 1,6-bisphosphate. D-Fructose 1,6-bisphosphate <=> Glycerone phosphate + D-Glyceraldehyde 3-phosphate (R01068, EC 4.1.2.13). Catalysed by fructose-bisphosphate aldolase, class I: G9768_01105.
6) D-Fructose 1,6-bisphosphate <=> D-Fructose 6-phosphate. Reaction R00762. No gene is listed for this step.
7) D-Fructose 6-phosphate + D-Glyceraldehyde 3-phosphate <=> D-Erythrose 4-phosphate + D-Xylulose 5-phosphate. Reaction R01067 (G9768_03975), as in step 8 of module M00004.
8) D-Erythrose 4-phosphate + Glycerone phosphate <=> Sedoheptulose 1,7-bisphosphate. Sedoheptulose 1,7-bisphosphate <=> Glycerone phosphate + D-Erythrose 4-phosphate (R01829, EC 4.1.2.13). Catalysed by fructose-bisphosphate aldolase, class I: G9768_01105.
9) From the product of step 7: D-Erythrose 4-phosphate + D-Fructose 6-phosphate <=> Sedoheptulose 7-phosphate + D-Glyceraldehyde 3-phosphate. Reaction R08575 (G9768_01600), as in step 7 of module M00004.
10) From the product of step 8: Sedoheptulose 1,7-bisphosphate <=> Sedoheptulose 7-phosphate. Reaction R01845. No gene is listed for this step.
11) Sedoheptulose 7-phosphate + D-Glyceraldehyde 3-phosphate <=> D-Ribose 5-phosphate + D-Xylulose 5-phosphate. Reaction R01641 (G9768_03975), as in step 6 of module M00004.
12) D-Ribose 5-phosphate <=> D-Ribulose 5-phosphate. Reaction R01056 (G9768_01095), as in step 5 of module M00004.
13) From the product of step 11: D-Xylulose 5-phosphate <=> D-Ribulose 5-phosphate. Reaction R01529 (G9768_00625), as in step 4 of module M00004.
14) D-Ribulose 5-phosphate <=> D-Ribulose 1,5-bisphosphate. Reaction R01523. No gene is listed for this step.

## Further reactions
Acetyl-CoA <=> Malonyl-CoA. ATP + Acetyl-CoA + HCO3- <=> ADP + Orthophosphate + Malonyl-CoA (R00742, EC 6.4.1.2). Catalysed by acetyl-CoA carboxylase, biotin carboxylase subunit: G9768_00640; acetyl-CoA carboxylase carboxyl transferase subunit alpha: G9768_01360; acetyl-CoA carboxylase carboxyl transferase subunit beta: G9768_01505; acetyl-CoA carboxylase biotin carboxyl carrier protein: G9768_00635.
Succinate <=> Fumarate. Quinone + Succinate <=> Hydroquinone + Fumarate (R02164, EC 1.3.5.1). Catalysed by succinate dehydrogenase flavoprotein subunit: G9768_03105; succinate dehydrogenase iron-sulfur subunit: sdhB (G9768_03100); succinate dehydrogenase cytochrome b subunit: G9768_03110.
Fumarate <=> (S)-Malate. (S)-Malate <=> Fumarate + H2O (R01082, EC 4.2.1.2). Catalysed by fumarate hydratase, class II: fumC (G9768_04555).
Oxaloacetate <=> (S)-Malate. (S)-Malate + NAD+ <=> Oxaloacetate + NADH + H+ (R00342, EC 1.1.1.37). Catalysed by malate dehydrogenase: G9768_01945.
Succinate <=> Succinyl-CoA. ATP + Succinate + CoA <=> ADP + Orthophosphate + Succinyl-CoA (R00405, EC 6.2.1.5). Catalysed by succinyl-CoA synthetase alpha subunit: G9768_04370; succinyl-CoA synthetase beta subunit: sucC (G9768_04365).
Glycine <=> L-Serine. 5,10-Methylenetetrahydrofolate + Glycine + H2O <=> Tetrahydrofolate + L-Serine (R00945, EC 2.1.2.1). Catalysed by glycine hydroxymethyltransferase: G9768_02235.
2-Phospho-D-glycerate <=> Phosphoenolpyruvate. 2-Phospho-D-glycerate <=> Phosphoenolpyruvate + H2O (R00658, EC 4.2.1.11). Catalysed by enolase 1/2/3: eno (G9768_03080).
10-Formyltetrahydrofolate <=> 5,10-Methenyltetrahydrofolate. 5,10-Methenyltetrahydrofolate + H2O <=> 10-Formyltetrahydrofolate + H+ (R01655, EC 3.5.4.9). Catalysed by methylenetetrahydrofolate dehydrogenase (NADP+) / methenyltetrahydrofolate cyclohydrolase: G9768_00410.
5,10-Methenyltetrahydrofolate <=> 5,10-Methylenetetrahydrofolate. 5,10-Methylenetetrahydrofolate + NADP+ <=> 5,10-Methenyltetrahydrofolate + NADPH (R01220, EC 1.5.1.5). Catalysed by methylenetetrahydrofolate dehydrogenase (NADP+) / methenyltetrahydrofolate cyclohydrolase: G9768_00410.
(2R)-3-Sulfolactate <=> 3-Sulfopyruvate. (2R)-3-Sulfolactate + NAD+ <=> 3-Sulfopyruvate + NADH + H+ (R07136, EC 1.1.1.37). Catalysed by malate dehydrogenase: G9768_01945.
L-Aspartate <=> 4-Phospho-L-aspartate. ATP + L-Aspartate <=> ADP + 4-Phospho-L-aspartate (R00480, EC 2.7.2.4). Catalysed by aspartate kinase: G9768_01875.
4-Phospho-L-aspartate <=> L-Aspartate 4-semialdehyde. L-Aspartate 4-semialdehyde + Orthophosphate + NADP+ <=> 4-Phospho-L-aspartate + NADPH + H+ (R02291, EC 1.2.1.11). Catalysed by aspartate-semialdehyde dehydrogenase: G9768_01880.
D-Fructose 6-phosphate <=> D-Fructose 1,6-bisphosphate. ATP + D-Fructose 6-phosphate <=> ADP + D-Fructose 1,6-bisphosphate (R00756, EC 2.7.1.11). Catalysed by 6-phosphofructokinase 1: G9768_01055.
Sulfite <=> Hydrogen sulfide. Hydrogen sulfide + 3 NADP+ + 3 H2O <=> Sulfite + 3 NADPH + 3 H+ (R00858, EC 1.8.1.2). Catalysed by sulfite reductase (NADPH) flavoprotein alpha-component: G9768_02255.
Pyruvate <=> Phosphoenolpyruvate. ATP + Pyruvate <=> ADP + Phosphoenolpyruvate (R00200, EC 2.7.1.40). Catalysed by pyruvate kinase: G9768_01705.
Pyruvate <=> Acetyl-CoA. Pyruvate + CoA + NAD+ <=> Acetyl-CoA + CO2 + NADH + H+ (R00209, EC 1.2.1.104). Catalysed by pyruvate dehydrogenase E1 component subunit alpha: G9768_01260; pyruvate dehydrogenase E1 component subunit beta: G9768_01265; dihydrolipoyl dehydrogenase: G9768_02925; pyruvate dehydrogenase E2 component (dihydrolipoyllysine-residue acetyltransferase): G9768_01270.
Oxaloacetate <=> Phosphoenolpyruvate. GTP + Oxaloacetate <=> GDP + Phosphoenolpyruvate + CO2 (R00431, EC 4.1.1.32). Catalysed by phosphoenolpyruvate carboxykinase (GTP): G9768_03760.
Oxaloacetate <=> Phosphoenolpyruvate. ITP + Oxaloacetate <=> IDP + Phosphoenolpyruvate + CO2 (R00726, EC 4.1.1.32). Catalysed by phosphoenolpyruvate carboxykinase (GTP): G9768_03760.
2-Oxoglutarate <=> Succinyl-CoA. 2-Oxoglutarate + CoA + NAD+ <=> Succinyl-CoA + CO2 + NADH + H+ (R08549, EC 1.2.1.105). Catalysed by 2-oxoglutarate dehydrogenase E1 component: sucA (G9768_00285); dihydrolipoyl dehydrogenase: G9768_02925; 2-oxoglutarate dehydrogenase E2 component (dihydrolipoamide succinyltransferase): G9768_00290, G9768_02065.
L-Glutamate <=> L-Glutamyl-tRNA(Glu). tRNA(Glu) + L-Glutamate + ATP <=> L-Glutamyl-tRNA(Glu) + Diphosphate + AMP (R05578, EC 6.1.1.17). Catalysed by glutamyl-tRNA synthetase: gltX (G9768_02315).
L-Glutamyl-tRNA(Glu) <=> (S)-4-Amino-5-oxopentanoate. L-Glutamyl-tRNA(Glu) + NADPH + H+ <=> (S)-4-Amino-5-oxopentanoate + tRNA(Glu) + NADP+ (R04109, EC 1.2.1.70). Catalysed by glutamyl-tRNA reductase: hemA (G9768_03490).
(S)-4-Amino-5-oxopentanoate <=> 5-Aminolevulinate. 5-Aminolevulinate <=> (S)-4-Amino-5-oxopentanoate (R02272, EC 5.4.3.8). Catalysed by glutamate-1-semialdehyde 2,1-aminomutase: G9768_01080.
5-Aminolevulinate <=> Porphobilinogen. 2 5-Aminolevulinate <=> Porphobilinogen + 2 H2O (R00036, EC 4.2.1.24). Catalysed by porphobilinogen synthase: G9768_03330.
Porphobilinogen <=> Hydroxymethylbilane. 4 Porphobilinogen + H2O <=> Hydroxymethylbilane + 4 Ammonia (R00084, EC 2.5.1.61). Catalysed by hydroxymethylbilane synthase: G9768_01535.
Hydroxymethylbilane <=> Uroporphyrinogen III. Hydroxymethylbilane <=> Uroporphyrinogen III + H2O (R03165, EC 4.2.1.75). Catalysed by uroporphyrinogen-III synthase: hemD (G9768_02245).
D-Fructose 6-phosphate <=> D-Fructose 1,6-bisphosphate. Diphosphate + D-Fructose 6-phosphate <=> Orthophosphate + D-Fructose 1,6-bisphosphate (R00764, EC 2.7.1.90). Catalysed by diphosphate-dependent phosphofructokinase: G9768_01065.
L-Serine <=> 5,10-Methylenetetrahydromethanopterin. L-Serine + 5,6,7,8-Tetrahydromethanopterin <=> 5,10-Methylenetetrahydromethanopterin + Glycine + H2O (R09099, EC 2.1.2.1). Catalysed by glycine hydroxymethyltransferase: G9768_02235.
2-Phospho-D-glycerate <=> 3-Phospho-D-glycerate (R01518, EC 5.4.2.11). Catalysed by 2,3-bisphosphoglycerate-dependent phosphoglycerate mutase: G9768_03820.
alpha-D-Glucose 6-phosphate <=> beta-D-Fructose 6-phosphate (R02740, EC 5.3.1.9). Catalysed by glucose-6-phosphate isomerase: pgi.
4-Hydroxybenzoate <=> Phenol. 4-Hydroxybenzoate <=> Phenol + CO2 (R01238, EC 4.1.1.61). Catalysed by flavin prenyltransferase: G9768_01130; 4-hydroxybenzoate decarboxylase subunit C: G9768_00440.
L-Aspartate 4-semialdehyde <=> (2S,4S)-4-Hydroxy-2,3,4,5-tetrahydrodipicolinate. L-Aspartate 4-semialdehyde + Pyruvate <=> (2S,4S)-4-Hydroxy-2,3,4,5-tetrahydrodipicolinate + H2O (R10147, EC 4.3.3.7). Catalysed by 4-hydroxy-tetrahydrodipicolinate synthase: G9768_01870.
3'-Phosphoadenylyl sulfate <=> Adenylyl sulfate. 3'-Phosphoadenylyl sulfate + H2O <=> Adenylyl sulfate + Orthophosphate (R00508, EC 3.1.3.7). Catalysed by 3'(2'), 5'-bisphosphate nucleotidase: G9768_04100.
D-Fructose 1-phosphate <=> Glycerone phosphate. D-Fructose 1-phosphate <=> Glycerone phosphate + D-Glyceraldehyde (R02568, EC 4.1.2.13). Catalysed by fructose-bisphosphate aldolase, class I: G9768_01105.
LL-2,6-Diaminoheptanedioate <=> meso-2,6-Diaminoheptanedioate (R02735, EC 5.1.1.7). Catalysed by diaminopimelate epimerase: dapF (G9768_02225).
2,3,4,5-Tetrahydrodipicolinate <=> (2S,4S)-4-Hydroxy-2,3,4,5-tetrahydrodipicolinate. 2,3,4,5-Tetrahydrodipicolinate + NAD+ + H2O <=> (2S,4S)-4-Hydroxy-2,3,4,5-tetrahydrodipicolinate + NADH + H+ (R04198, EC 1.17.1.8). Catalysed by 4-hydroxy-tetrahydrodipicolinate reductase: G9768_01885.
2,3,4,5-Tetrahydrodipicolinate <=> (2S,4S)-4-Hydroxy-2,3,4,5-tetrahydrodipicolinate. 2,3,4,5-Tetrahydrodipicolinate + NADP+ + H2O <=> (2S,4S)-4-Hydroxy-2,3,4,5-tetrahydrodipicolinate + NADPH + H+ (R04199, EC 1.17.1.8). Catalysed by 4-hydroxy-tetrahydrodipicolinate reductase: G9768_01885.

## Modules complete in this genome
Pentose phosphate pathway (Pentose phosphate cycle) (M00004)
Pentose phosphate pathway, oxidative phase, glucose-6P => ribulose-5P (M00006)
Pentose phosphate pathway, non-oxidative phase, fructose-6P => ribose-5P (M00007)

## Related pathways
Glycolysis / Gluconeogenesis; Citrate cycle (TCA cycle); Pentose phosphate pathway; Fructose and mannose metabolism; Purine metabolism; Glycine, serine and threonine metabolism; Lysine biosynthesis; Lysine degradation; Pyruvate metabolism; Glyoxylate and dicarboxylate metabolism; Methane metabolism; Carbon fixation by Calvin cycle; Other carbon fixation pathways; Nicotinate and nicotinamide metabolism; Sulfur metabolism
